suberin monomers biosynthesis in an organism or community that the file does not name
Subsystem of filtered-Reactions.tbl (DriesClose/Validation-PaRMMoSaHN), a genome-scale metabolic model of an organism or community that the file does not name. It holds 3 reactions and 1 gene.

- S-Adenosyl-L-methionine + Caffeoyl-CoA <=> H+ + S-Adenosyl-homocysteine + Feruloyl-CoA in the cytosol. S-Adenosyl-L-methionine:caffeoyl-CoA 3-O-methyltransferase (EC 2.1.1.104), encoded by KDHFCO_09870.
- S-Adenosyl-L-methionine + 5-Hydroxyferuloyl-CoA <=> 2 H+ + S-Adenosyl-homocysteine + Sinapoyl-CoA in the cytosol. S-adenosyl-L-methionine:caffeoyl-CoA 3-O-methyltransferase (EC 2.1.1.104), encoded by KDHFCO_09870.
- ATP + CoA + Ferulate => PPi + H+ + AMP + Feruloyl-CoA in the cytosol. Ferulate:CoA ligase (AMP-forming) (EC 6.2.1.34), no gene assigned.